One subsystem of 1809.26 (emmamglass/ProbioticsAndWomensHealth), a genome-scale metabolic model of Mycobacterium ulcerans: 12 reactions and 3 genes.
The model file names no subsystems; reactions are grouped by the subsystem or pathway that their identifiers have in BiGG, VMH, KEGG or MetaCyc, so a group may be only a fragment of its pathway.
Identifiers like puv:PUV_14270 are KEGG genes, often of other species, which seem to stand in for this genome's matching genes.

- Isofucosterol + NADPH + H+ <-> Sitosterol + NADP in the cytosol. rxn07319 (EC 1.3.1.72), encoded by puv:PUV_14270.
- 7-Dehydrodesmosterol + NADPH + H+ <-> Provitamin D3 + NADP in the cytosol. rxn11682 (EC 1.3.1.72), encoded by puv:PUV_14270.
- NADPH + H+ + Lanosterol <-> 24,25-Dihydrolanosterol + NADP in the cytosol. lanosterol delta24-reductase (EC 1.3.1.72), encoded by puv:PUV_14270.
- Desmosterol + NADPH + H+ <-> NADP + Cholesterol in the cytosol. RXN66-28 (EC 1.3.1.72), encoded by puv:PUV_14270.
- Cholesterol ester + H2O <-> Carboxylic acid + H+ + Cholesterol in the cytosol. cholesterol ester acylhydrolase (EC 3.1.1.13), encoded by axe:P40_13605.
- 24-Methylenecholesterol + NADPH + H+ <-> Campesterol + NADP in the cytosol. R07493 (EC 1.3.1.72), encoded by puv:PUV_14270.
- Zymostenol + NADP <-> Zymosterol + NADPH + H+ in the cytosol. rxn03007 (EC 1.3.1.72), encoded by puv:PUV_14270.
- 14-Demethyllanosterol + NADPH + H+ <-> 4,4-Dimethyl-5alpha-cholesta-8-en-3beta-ol + NADP in the cytosol. rxn11681 (EC 1.3.1.72), encoded by puv:PUV_14270.
- Episterol + NADP <-> 5-Dehydroepisterol + NADPH + H+ in the cytosol. 5alpha-cholest-7-en-3beta-ol, NAD(P)H:oxygen 5-oxidoreductase (EC 1.14.21.6), encoded by hch:HCH_01597.
- Episterol <-> 2 H+ + 5-Dehydroepisterol in the cytosol. R07491 (EC 1.14.21.6, 1.3.3.-), encoded by hch:HCH_01597.
- delta7-Avenasterol <-> 5-Dehydroavenasterol + 2 H+ in the cytosol. rxn07317 (EC 1.14.21.6), encoded by hch:HCH_01597.
- Lathosterol + NADPH + O2 + H+ -> 2 H2O + NADP + Provitamin D3 in the cytosol. Delta7-Sterol-C5(6)-Desaturase (EC 1.14.21.6), encoded by hch:HCH_01597.

Subsystem: Steroid biosynthesis